The Consensus Genome-Scale Metabolic Model of Yeast (hongzhonglu/digital_cell_course): Transport [c, gm]
Organism: Saccharomyces cerevisiae S288C
6 reactions.

reaction | equation | compartment | EC | gene rule | PMID
H2O transport, cytoplasm-Golgi membrane | H2O [cytoplasm] <-> H2O [Golgi membrane] | several | - | - | -
phosphate transport, cytoplasm-Golgi membrane | phosphate [cytoplasm] <-> phosphate [Golgi membrane] | several | - | - | -
H+ transport, cytoplasm-Golgi membrane | H+ [cytoplasm] <-> H+ [Golgi membrane] | several | - | - | -
carbon dioxide transport, cytoplasm-Golgi membrane | CO2 [cytoplasm] <-> CO2 [Golgi membrane] | several | - | - | -
ATP transport, cytoplasm-Golgi membrane | ATP [cytoplasm] <-> ATP [Golgi membrane] | several | - | - | -
ADP transport, cytoplasm-Golgi membrane | ADP [cytoplasm] <-> ADP [Golgi membrane] | several | - | - | -